Cardiolipin Biosynthesis CL(18:1(9Z)/18:1(11Z)/18:1(11Z)/20:5(5Z,8Z,11Z,14Z,17Z)) (SMP0084821, PW085839)

Organism: Caenorhabditis elegans
Category: Metabolite Pathway / Metabolic

Description
Cardiolipin (CL) is an important component of the inner mitochondrial membrane where it constitutes about 20% of the total lipid composition. It is essential for the optimal function of numerous enzymes that are involved in mitochondrial energy metabolism (Wikipedia). Cardiolipin biosynthesis occurs mainly in the mitochondria, but there also exists an alternative synthesis route for CDP-diacylglycerol that takes place in the endoplasmic reticulum. This second route may supplement this pathway. All membrane-localized enzymes are coloured dark green in the image. First, dihydroxyacetone phosphate (or glycerone phosphate) from glycolysis is used by the cytosolic enzyme glycerol-3-phosphate dehydrogenase [NAD(+)] to synthesize sn-glycerol 3-phosphate. Second, the mitochondrial outer membrane enzyme glycerol-3-phosphate acyltransferase esterifies an acyl-group to the sn-1 position of sn-glycerol 3-phosphate to form 1-acyl-sn-glycerol 3-phosphate (lysophosphatidic acid or LPA). Third, the enzyme 1-acyl-sn-glycerol-3-phosphate acyltransferase converts LPA into phosphatidic acid (PA or 1,2-diacyl-sn-glycerol 3-phosphate) by esterifying an acyl-group to the sn-2 position of the glycerol backbone. PA is then transferred to the inner mitochondrial membrane to continue cardiolipin synthesis. Fourth, magnesium-dependent phosphatidate cytidylyltransferase catalyzes the conversion of PA into CDP-diacylglycerol. Fifth, CDP-diacylglycerol--glycerol-3-phosphate 3-phosphatidyltransferase synthesizes phosphatidylglycerophosphate (PGP). Sixth, phosphatidylglycerophosphatase and protein-tyrosine phosphatase dephosphorylates PGP to form phosphatidylglycerol (PG). Last, cardiolipin synthase catalyzes the synthesis of cardiolipin by transferring a phosphatidyl group from a second CDP-diacylglycerol to PG.

Reactions
1. NADH + Dihydroxyacetone phosphate + Hydrogen Ion => NAD + Glycerol 3-phosphate; enzyme: Glycerol-3-phosphate dehydrogenase [NAD(+)], cytoplasmic (gpdh-2)
2. Oleoyl-CoA + Glycerol 3-phosphate => Coenzyme A + LPA(18:1(9Z)/0:0); enzyme: Probable glycerol-3-phosphate acyltransferase, mitochondrial (acl-6)
3. LPA(18:1(9Z)/0:0) + cis-Vaccenoyl-CoA => Coenzyme A + PA(18:1(9Z)/18:1(11Z)); enzyme: Putative 1-acyl-sn-glycerol-3-phosphate acyltransferase acl-1 (acl-1)
4. Transport: PA(18:1(9Z)/18:1(11Z)) [Mitochondrial Outer Membrane] => PA(18:1(9Z)/18:1(11Z)) [Mitochondrial Inner Membrane]
5. Cytidine triphosphate + PA(18:1(9Z)/18:1(11Z)) => CDP-DG(18:1(9Z)/18:1(11Z)) + Pyrophosphate; enzyme: Phosphatidate cytidylyltransferase (cdgs-1); EC 2.7.7.41
6. CDP-DG(18:1(9Z)/18:1(11Z)) + Glycerol 3-phosphate => Cytidine monophosphate + PGP(18:1(9Z)/18:1(11Z)); enzyme: CDP-diacylglycerol--glycerol-3-phosphate 3-phosphatidyltransferase (pgs-1); EC 2.7.8.5
7. Water + PGP(18:1(9Z)/18:1(11Z)) => PG(18:1(9Z)/18:1(11Z)) + Phosphate; enzyme: Uncharacterized protein (F13D11.3)
8. CDP-DG(18:1(11Z)/20:5(5Z,8Z,11Z,14Z,17Z)) + PG(18:1(9Z)/18:1(11Z)) => Cytidine monophosphate + CL(18:1(9Z)/18:1(11Z)/18:1(11Z)/20:5(5Z,8Z,11Z,14Z,17Z)); enzyme: Probable cardiolipin synthase (CMP-forming) (crls-1)

Linked pathways
Glycolysis via Dihydroxyacetone phosphate

Proteins
Probable glycerol-3-phosphate dehydrogenase 2 (gpdh-2, P34517); Probable cardiolipin synthase (CMP-forming) (crls-1, O01916); Uncharacterized protein (F13D11.3, Q19388); CDP-diacylglycerol--glycerol-3-phosphate 3-phosphatidyltransferase (pgs-1, Q9BL79); Phosphatidate cytidylyltransferase (cdgs-1, P53439); Putative 1-acyl-sn-glycerol-3-phosphate acyltransferase acl-1 (acl-1, Q93841); Probable glycerol-3-phosphate acyltransferase, mitochondrial (acl-6, Q22949)

Metabolites
CDP-DG(18:1(11Z)/20:5(5Z,8Z,11Z,14Z,17Z)); CDP-DG(18:1(9Z)/18:1(11Z)); CL(18:1(9Z)/18:1(11Z)/18:1(11Z)/20:5(5Z,8Z,11Z,14Z,17Z)); Coenzyme A; Cytidine monophosphate; Cytidine triphosphate; Dihydroxyacetone phosphate; Glycerol 3-phosphate; Hydrogen Ion; LPA(18:1(9Z)/0:0); NAD; NADH; Oleoyl-CoA; PA(18:1(9Z)/18:1(11Z)); PG(18:1(9Z)/18:1(11Z)); PGP(18:1(9Z)/18:1(11Z)); Phosphate; Pyrophosphate; Water; cis-Vaccenoyl-CoA

References
PMID 22409430, PMID 28978773, PMID 26121959, PMID 7906398, PMID 9851916, PMID 24449268